One subsystem of S32_minglc_871_04-11-2021 (andreas-wagner-uzh/community-assembly-2022), a genome-scale metabolic model of an organism or community that the file does not name: 3 reactions.
The model file names no subsystems; reactions are grouped by the subsystem or pathway that their identifiers have in BiGG, VMH, KEGG or MetaCyc, so a group may be only a fragment of its pathway.

- H2O + Benzyl cyanide -> 2-Phenylacetamide in the cytosol. 2-phenylacetamide hydro-lyase (nitrile-forming), no gene assigned.
- NADH + O2 + H+ + 2-Hydroxyphenylacetate -> H2O + NAD + Homogentisate in the cytosol. rxn03750, no gene assigned.
- NADPH + O2 + H+ + 3-Hydroxyphenylacetate -> H2O + NADP + Homogentisate in the cytosol. 3-hydroxyphenylacetate,NADPH:oxygen oxidoreductase (6-hydroxylating), no gene assigned.

Subsystem: Styrene degradation